2021361.5 (emmamglass/bacterialvaginosis_interactions): Folate biosynthesis
Organism: Bifidobacteriaceae bacterium NR017
11 reactions and 8 genes.
The model file names no subsystems; reactions are grouped by the subsystem or pathway that their identifiers have in BiGG, VMH, KEGG or MetaCyc, so a group may be only a fragment of its pathway.
Identifiers like mtuh:I917_06110 are KEGG genes, often of other species, which seem to stand in for this genome's matching genes.

- H2O + GTP -> 8-amino-2,12,12-trihydroxy-4,4a,5a,6,9,10,11,11a,12,12a-decahydro-[1,3,2]dioxaphosphinino[4',5':5,6]pyrano[3,2-g]pteridine 2-oxide + PPi + H+ in the cytosol. Molybdenum Cofactor Biosynthesis Protein 1 (EC 4.1.99.18), encoded by mtuh:I917_06110.
- Dihydroneopterin <-> Glycolaldehyde + 6-hydroxymethyl dihydropterin in the cytosol. Dihydroneopterin Aldolase (EC 4.1.2.25), encoded by gvg:HMPREF0421_20443 or xya:ET471_03330.
- 6-hydroxymethyl dihydropterin + ATP <-> 2-Amino-4-hydroxy-6-hydroxymethyl-7-8-dihydropteridinediphosphate + AMP + 2 H+ in the cytosol. 2-amino-4-hydroxy-6-hydroxymethyldihydropteridine diphosphokinase (EC 2.7.6.3), encoded by gvg:HMPREF0421_20443 or gva:HMPREF0424_0664 or xya:ET471_03330.
- ABEE + 2-Amino-4-hydroxy-6-hydroxymethyl-7-8-dihydropteridinediphosphate -> PPi + Dihydropteroate in the cytosol. (2-amino-4-hydroxy-7,8-dihydropteridin-6-yl)methyl-diphosphate:4-aminobenzoate 2-amino-4-hydroxydihydropteridine-6-methenyltransferase (EC 2.5.1.15), encoded by gva:HMPREF0424_0665.
- Dihydropteroate + ATP + L-Glutamate -> ADP + Phosphate + H+ + Dihydrofolate in the cytosol. 7,8-dihydrofolate synthetase (EC 6.3.2.12, 6.3.2.17), encoded by gva:HMPREF0424_0464.
- ABEE + 6-hydroxymethyl dihydropterin <-> H2O + Dihydropteroate in the cytosol. 2-Amino-4-hydroxy-6-hydroxymethyl-7,8-dihydropteridine:4- (EC 2.5.1.15), encoded by gva:HMPREF0424_0665.
- H2O + GTP -> Formamidopyrimidine nucleoside triphosphate + H+ in the cytosol. Gtp 8,9-Hydrolase (EC 3.5.4.16), encoded by fmo:C4N19_01830.
- H2O + Formamidopyrimidine nucleoside triphosphate <-> 2,5-Diaminopyrimidine nucleoside triphosphate + Formate + H+ in the cytosol. Formamidopyrimidine Nucleoside Triphosphate Amidohydrolase (EC 3.5.4.16), encoded by fmo:C4N19_01830.
- 2,5-Diaminopyrimidine nucleoside triphosphate <-> 2,5-Diamino-6-(5'-triphosphoryl-3',4'-trihydroxy-2'-oxopentyl)- amino-4-oxopyrimidine in the cytosol. 2,5-Diaminopyrimidine Nucleoside Triphosphate Mutase (EC 3.5.4.16), encoded by fmo:C4N19_01830.
- 2,5-Diamino-6-(5'-triphosphoryl-3',4'-trihydroxy-2'-oxopentyl)- amino-4-oxopyrimidine -> 7,8-Dihydroneopterin 3'-triphosphate + H2O in the cytosol. 2-Amino-4-Hydroxy-6-(Erythro-1,2,3-Trihydroxypropyl) Dihydropteridine Triphosphate Hydrolase (EC 3.5.4.16), encoded by fmo:C4N19_01830.
- L-Glutamine + Chorismate <-> ADC + L-Glutamate in the cytosol. Aminodeoxychorismate Synthase (EC 2.6.1.85), encoded by rha:RHA1_ro06665.

Genes: mtuh:I917_06110, gvg:HMPREF0421_20443, gva:HMPREF0424_0664, xya:ET471_03330, gva:HMPREF0424_0464, fmo:C4N19_01830, gva:HMPREF0424_0665, rha:RHA1_ro06665